Purine metabolism in Subdoligranulum variabile
Subsystem of 214851.71 (emmamglass/ProbioticsAndWomensHealth), a genome-scale metabolic model of Subdoligranulum variabile. It holds 69 reactions and 92 genes.
The model file names no subsystems; reactions are grouped by the subsystem or pathway that their identifiers have in BiGG, VMH, KEGG or MetaCyc, so a group may be only a fragment of its pathway.
Identifiers like cbut:ATN24_16790 are KEGG genes, often of other species, which seem to stand in for this genome's matching genes.

reaction | equation | compartment | EC | gene rule | PMID
3.6.4.9-RXN | H2O + ATP -> ADP + Phosphate + H+ | cytosol | 3.6.1.15, 3.6.1.3, 3.6.1.5 | cbut:ATN24_16790 or rbp:B6259_00435 or fpr:FP2_10070 or fpra:CG447_02045 or bng:EH206_00155 or aaxa:NCTC10138_00241 or fpa:FPR_29780 or play:DNR44_009970 or cpor:BED41_15880 or saf:SULAZ_1426 or twi:Thewi_1814 or shi:Shel_21740 | -
2'-Deoxyguanosine 5'-diphosphate:oxidized-thioredoxin | GDP + trdrd <-> H2O + dGDP + trdox | cytosol | 1.17.4.1 | thas:C6Y53_03775 or clo:HMPREF0868_0098 | -
Dgmp Phosphotransferase | ATP + H+ + dGMP <-> ADP + dGDP | cytosol | 2.7.4.12, 2.7.4.8 | fpr:FP2_06050 or aac:Aaci_0066 or aad:TC41_0085 | -
dATP:pyruvate O2-phosphotransferase | Phosphoenolpyruvate + H+ + dGDP <-> Pyruvate + dGTP | cytosol | 2.7.1.40 | obj:EIO64_12865 | -
GTP:pyruvate 2-O-phosphotransferase | GDP + Phosphoenolpyruvate + H+ <-> Pyruvate + GTP | cytosol | 2.7.1.40 | obj:EIO64_12865 | -
dATP:pyruvate 2-O-phosphotransferase | Phosphoenolpyruvate + H+ + dADP <-> Pyruvate + dATP | cytosol | 2.7.1.40 | obj:EIO64_12865 | -
2'-Deoxyguanosine 5'-triphosphate diphosphohydrolase | H2O + dGTP -> PPi + 2 H+ + dGMP | cytosol | 3.6.1.-, 3.6.1.19 | ntr:B0W44_04475 or fpa:FPR_03810 | -
2'-Deoxyguanosine 5'-monophosphate phosphohydrolase | dGMP + H2O -> Phosphate + Deoxyguanosine | cytosol | 3.1.3.5 | ibu:IB211_02953c or cso:CLS_31860 or bih:BIP78_1623 or elm:ELI_2095 or fpr:FP2_09550 | -
dGTP triphosphohydrolase | H2O + dGTP <-> Deoxyguanosine + H+ + Triphosphate | cytosol | 3.1.5.1 | fpra:CG447_13885 | -
2'-Deoxyadenosine 5'-diphosphate:oxidized-thioredoxin | ADP + trdrd <-> H2O + dADP + trdox | cytosol | 1.17.4.1 | thas:C6Y53_03775 or clo:HMPREF0868_0098 | -
Atp:Damp Phosphotransferase | ATP + H+ + dAMP <-> ADP + dADP | cytosol | 2.7.4.11, 2.7.4.3 | fpra:CG447_10585 | -
Deoxyguanosine:orthophosphate ribosyltransferase | Guanine + deoxyribose-1-phosphate -> Deoxyguanosine + Phosphate | cytosol | 2.4.2.1, 2.4.2.4 | apv:Apar_0977 or fpra:CG447_13185 or rbp:B6259_06735 | -
Deoxyinosine:orthophosphate ribosyltransferase | HYXN + deoxyribose-1-phosphate -> Deoxyinosine + Phosphate | cytosol | 2.4.2.1, 2.4.2.4 | apv:Apar_0977 or fpra:CG447_13185 or rbp:B6259_06735 | -
5'-Nucleotidase | H2O + AMP -> Phosphate + Adenosine | cytosol | 3.1.3.5 | ibu:IB211_02953c or cso:CLS_31860 or bih:BIP78_1623 or elm:ELI_2095 | -
Purine Nucleoside Phosphorylase | Adenosine + Phosphate <-> Adenine + Ribose 1-phosphate | cytosol | 2.4.2.1 | apv:Apar_0977 or fpra:CG447_13185 or rbp:B6259_06735 | -
Deoxyadenosine:orthophosphate ribosyltransferase | Adenine + deoxyribose-1-phosphate -> Deoxyadenosine + Phosphate | cytosol | 2.4.2.1 | apv:Apar_0977 or fpra:CG447_13185 or rbp:B6259_06735 | -
ADENPRIBOSYLTRAN-RXN | PRPP + Adenine -> PPi + AMP + H+ | cytosol | 2.4.2.7, 2.4.2.8 | fpa:FPR_06700 or fpra:CG447_14520 or syf:Synpcc7942_2454 | -
Inosine:Phosphate Alpha-D-Ribosyltransferase | HYXN + Ribose 1-phosphate -> Inosine + Phosphate | cytosol | 2.4.2.1, 2.4.2.15 | apv:Apar_0977 or fpra:CG447_13185 or rbp:B6259_06735 | -
5'-AMP nucleotidase | IMP + H2O <-> Phosphate + Inosine | cytosol | 3.1.3.5, 3.1.3.99 | ibu:IB211_02953c or cso:CLS_31860 or bih:BIP78_1623 or elm:ELI_2095 | -
Xanthosine:Orthophosphate Ribosyltransferase | XAN + Ribose 1-phosphate -> Xanthosine + Phosphate | cytosol | 2.4.2.-, 2.4.2.1 | apv:Apar_0977 or fpra:CG447_13185 or rbp:B6259_06735 | -
Purine Nucleoside Phosphorylase | Guanine + Ribose 1-phosphate -> Guanosine + Phosphate | cytosol | 2.4.2.1, 2.4.2.15 | apv:Apar_0977 or fpra:CG447_13185 or rbp:B6259_06735 | -
5'-AMP nucleotidase | GMP + H2O <-> Phosphate + Guanosine | cytosol | 3.1.3.5 | ibu:IB211_02953c or cso:CLS_31860 or bih:BIP78_1623 or elm:ELI_2095 | -
2'-Deoxyadenosine 5'-monophosphate phosphohydrolase | dAMP + H2O -> Phosphate + Deoxyadenosine | cytosol | 3.1.3.5 | ibu:IB211_02953c or cso:CLS_31860 or bih:BIP78_1623 or elm:ELI_2095 or fpr:FP2_09550 | -
GTP diphosphohydrolase (diphosphate-forming) | H2O + GTP -> PPi + 2 H+ + GMP | cytosol | 3.6.1.19, 3.6.1.8 | fpr:FP2_10070 or ntr:B0W44_04475 or fpa:FPR_03810 | -
Guanylate Kinase | ATP + H+ + GMP <-> ADP + GDP | cytosol | 2.7.4.8 | fpr:FP2_06050 or aac:Aaci_0066 or aad:TC41_0085 | -
Inosine 5'-triphosphate pyrophosphohydrolase | H2O + ITP -> PPi + 2 H+ + IMP | cytosol | 3.6.1.-, 3.6.1.19, 3.6.1.8 | fpr:FP2_10070 or ntr:B0W44_04475 or fpa:FPR_03810 | -
IMP dehydrogenase | H2O + NAD + IMP <-> NADH + H+ + XMP | cytosol | 1.1.1.205 | npe:Natpe_2200 or rjg:CCGE525_04650 or fpra:CG447_01570 | -
Xanthosine 5'-Phosphate Phosphohydrolase | XMP + H2O -> Phosphate + Xanthosine | cytosol | 3.1.3.5 | ibu:IB211_02953c or cso:CLS_31860 or bih:BIP78_1623 or elm:ELI_2095 | -
Gmp Synthetase | ATP + NH3 + XMP -> PPi + AMP + 3 H+ + GMP | cytosol | 6.3.4.1, 6.3.5.2 | fpa:FPR_31040 | -
GMP synthase | H2O + ATP + L-Glutamine + XMP -> PPi + AMP + L-Glutamate + 3 H+ + GMP | cytosol | 6.3.5.2 | fpa:FPR_31040 | -
ADENYLOSUCCINATE-SYNTHASE-RXN | GTP + L-Aspartate + IMP -> Adenylosuccinate + Phosphate + GDP + 2 H+ | cytosol | 6.3.4.4 | fpr:FP2_23010 | -
6-N-(1,2-dicarboxyethyl)AMP AMP-lyase | Adenylosuccinate <-> AMP + Fumarate | cytosol | 4.3.2.2 | fpr:FP2_01550 | -
6-N-(1,2-Dicarboxyethyl)Amp Amp-Lyase | SAICAR <-> Fumarate + AICAR | cytosol | 4.3.2.2 | fpr:FP2_01550 | -
10-Formyltetrahydrofolate:5'-phosphoribosyl-5-amino-4- | 10-Formyltetrahydrofolate + AICAR <-> Tetrahydrofolate + FAICAR | cytosol | 2.1.2.3 | fpra:CG447_03715 | -
Phosphoribosylglycinamide Formyltransferase | 10-Formyltetrahydrofolate + GAR <-> H+ + Tetrahydrofolate + N-Formyl-GAR | cytosol | 2.1.2.2 | fpra:CG447_03725 | -
Phosphoribosylformylglycinamidine Synthase | N-Formyl-GAR + H2O + ATP + L-Glutamine -> ADP + Phosphate + L-Glutamate + H+ + 5'-Phosphoribosylformylglycinamidine | cytosol | 6.3.5.3 | fpr:FP2_01540 | -
Phosphoribosylformylglycinamidine Cyclo-Ligase | 5'-Phosphoribosylformylglycinamidine + ATP <-> AIR + ADP + Phosphate + H+ | cytosol | 6.3.3.1 | fpra:CG447_03730 or erm:EYR00_11420 or bpro:PMF13cell1_05378 | -
IMP 1,2-hydrolase (decyclizing) | FAICAR -> H2O + IMP | cytosol | 2.1.2.3, 3.5.4.10 | fpa:FPR_25980 or fpra:CG447_03715 | -
ATP Pyrophosphatase | H2O + ATP -> PPi + AMP + 2 H+ | cytosol | 3.6.1.8 | fpr:FP2_10070 | -
Hypoxanthine:Nad+ Oxidoreductase | H2O + NAD + HYXN <-> NADH + H+ + XAN | cytosol | 1.17.1.4 | bsu:BSU32500 or bcl:ABC3744 | -
Xanthine Dehydrogenase | H2O + NAD + XAN <-> Urate + NADH + H+ | cytosol | 1.1.1.204, 1.17.1.4 | bsu:BSU32500 or bcl:ABC3744 | -
Urate,Nadh:Oxygen Oxidoreductase (5-Hydroxyisourate Forming) | NADH + O2 + H+ + Urate -> 5-Hydroxyisourate + H2O + NAD | cytosol | 1.14.13.113 | kgy:EHF36_08190 | -
Xmp:Pyrophosphate Phosphoribosyltransferase | PRPP + XAN -> PPi + H+ + XMP | cytosol | 2.4.2.22, 2.4.2.8 | fpra:CG447_14520 or bhan:CGC63_05085 | -
Phosphoribosylaminoimidazole-Succinocarboxamide Synthetase | 5'-Phosphoribosyl-4-carboxy-5-aminoimidazole + ATP + L-Aspartate -> SAICAR + ADP + Phosphate + 2 H+ | cytosol | 6.3.2.6 | ral:Rumal_0258 | -
Adenylate Cyclase, Nucleus | ATP -> cAMP + PPi + H+ | cytosol | 4.6.1.1 | pser:ABRG53_f005 or oac:Oscil6304_3947 or mamo:A6B35_04355 or len:LEP3755_10520 or rhz:RHPLAN_22740 or arp:NIES39_E02730 or bof:FQV39_14950 or ter:Tery_3412 or moc:BB934_28650 or noh:G5V57_28390 or lfs:HFV01_24045 or mtun:MTUNDRAET4_3141 or lbo:LBWT_16550 or msl:Msil_1887 or fpa:FPR_29030 or rsi:Runsl_2787 or aba:Acid345_2395 or rhl:LPU83_pLPU83d0820 | -
Adenosine 3',5'-Phosphate 5'-Nucleotidohydrolase, Nucleus | H2O + cAMP -> AMP + H+ | cytosol | 3.1.4.17, 3.1.4.53 | lbq:CKQ53_08365 or fsy:FsymDg_3445 or pdj:D0907_13090 or ccoh:SAMEA4530647_0482 | -
Guanylate Cyclase, Nucleus | GTP -> cGMP + PPi + H+ | cytosol | 4.6.1.1, 4.6.1.2 | pser:ABRG53_f005 or oac:Oscil6304_3947 or mamo:A6B35_04355 or len:LEP3755_10520 or rhz:RHPLAN_22740 or arp:NIES39_E02730 or bof:FQV39_14950 or ter:Tery_3412 or moc:BB934_28650 or noh:G5V57_28390 or lfs:HFV01_24045 or mtun:MTUNDRAET4_3141 or lbo:LBWT_16550 or msl:Msil_1887 or fpa:FPR_29030 or rsi:Runsl_2787 or aba:Acid345_2395 or rhl:LPU83_pLPU83d0820 | -
5-carboxyamino-1-(5-phospho-D-ribosyl)imidazole carboxymutase | 5'-Phosphoribosyl-4-carboxy-5-aminoimidazole -> 5-phosphoribosyl-5-carboxyaminoimidazole + H+ | cytosol | 5.4.99.18 | fpr:FP2_01460 | -
Diphosphate 5-Phospho-Alpha-D-Ribosyltransferase | PRPP + Guanine -> PPi + H+ + GMP | cytosol | 2.4.2.22, 2.4.2.7, 2.4.2.8 | fpa:FPR_06700 or fpra:CG447_14520 or bhan:CGC63_05085 or syf:Synpcc7942_2454 | -
1-(5'-Phosphoribosyl)-5-Amino-4-Imidazolecarboxamide:Pyrophosphate Phosphoribosyltransferase | 5-Amino-4-imidazolecarboxyamide + PRPP -> AICAR + PPi + H+ | cytosol | 2.4.2.7 | fpa:FPR_06700 or syf:Synpcc7942_2454 | -
APS:ATP adenylyltransferase | APS + ATP -> Sulfate + AppppA + H+ | cytosol | 2.7.7.53 | pho:PH1001 | -
ADP:ATP adenylyltransferase | ATP + ADP -> Phosphate + H+ + AppppA | cytosol | 2.7.7.53 | pho:PH1001 | -
Sulfate Adenylyltransferase | PPi + APS -> ATP + Sulfate | cytosol | 2.7.7.4 | sulg:FJR48_03735 or pmob:HG718_01310 or ksc:CD178_02331 or tmo:TMO_0687 or sta:STHERM_c16170 or rpe:RPE_1761 or cace:CACET_c13400 or azz:DEW08_13305 | -
Adp-Ribose Pyrophosphatase | ADPribose + H2O -> AMP + 2 H+ + ribose-5-phosphate | cytosol | 3.6.1.-, 3.6.1.13, 3.6.1.21 | fpr:FP2_20000 | -
Adenylylsulfate Kinase | ATP + APS <-> 3-phosphoadenylylsulfate + ADP + H+ | cytosol | 2.7.1.25 | pmob:HG718_01310 or ksc:CD178_02331 or tmo:TMO_0687 or sta:STHERM_c16170 or rpe:RPE_1761 or cace:CACET_c13400 or azz:DEW08_13305 | -
2'-Deoxyinosine-5'-triphosphate pyrophosphohydrolase | dITP + H2O -> dIMP + PPi + 2 H+ | cytosol | 3.6.1.-, 3.6.1.19 | ntr:B0W44_04475 or fpa:FPR_03810 | -
XTP pyrophosphohydrolase | XTP + H2O -> PPi + 2 H+ + XMP | cytosol | 3.6.1.-, 3.6.1.19, 3.6.1.66 | ntr:B0W44_04475 or fpa:FPR_03810 | -
Hypoxanthine Phosphoribosyltransferase | PRPP + HYXN -> PPi + H+ + IMP | cytosol | 2.4.2.8 | fpra:CG447_14520 | -
Glutamine Ribosylpyrophosphate 5-Phosphate Amidotransferase | H2O + L-Glutamine + PRPP -> 5-Phosphoribosylamine + PPi + L-Glutamate + H+ | cytosol | 2.4.2.14 | fpr:FP2_01470 | -
Phosphoribosylglycinamide Synthetase | ATP + Glycine + 5-Phosphoribosylamine -> ADP + Phosphate + H+ + GAR | cytosol | 6.3.4.13 | fpr:FP2_01520 | -
Guanine Deaminase | H2O + H+ + Guanine -> NH3 + XAN | cytosol | 3.5.4.3 | csh:Closa_1021 | -
Adenylokinase | ATP + AMP + H+ <-> 2 ADP | cytosol | 2.7.4.3 | fpra:CG447_10585 | -
Gtp Diphosphokinase | ATP + GTP <-> AMP + 2 H+ + Guanosine 5'-triphosphate,3'-diphosphate | cytosol | 2.7.6.5 | fpra:CG447_03935 | -
Guanosine-5'-Triphosphate,3'-Diphosphate Pyrophosphatase | Guanosine 5'-triphosphate,3'-diphosphate + H2O -> Guanosine 3',5'-bis(diphosphate) + Phosphate + H+ | cytosol | 3.6.1.11, 3.6.1.40 | tav:G4V39_10830 or tid:Thein_0147 | -
Guanosine-3',5'-bis(diphosphate) 3'-pyrophosphohydrolase | H2O + Guanosine 3',5'-bis(diphosphate) -> PPi + GDP | cytosol | 3.1.7.2 | blab:EYS05_04165 or fpra:CG447_03935 | -
2',3'-Cyclic GMP 3'-nucleotidohydrolase | 2',3'-Cyclic GMP + H2O <-> Gp + H+ | cytosol | 3.1.4.16 | lku:APS55_01865 | -
3'-nucleotidase (GMP) | H2O + Gp -> Phosphate + Guanosine | cytosol | 3.1.3.6 | lku:APS55_01865 | -
2',3'-Cyclic AMP 3'-nucleotidohydrolase | 2',3'-Cyclic AMP + H2O <-> 3'-AMP + H+ | cytosol | 3.1.4.16 | lku:APS55_01865 | -
3'-Adenosine monophosphate phosphohydrolase | H2O + 3'-AMP -> Phosphate + Adenosine | cytosol | 3.1.3.6 | lku:APS55_01865 | -